RAW264_7_v2 (chebaleksandr/MACROPHAGE_BI_2018): Pentose and Glucuronate Interconversions
Organism: Mus musculus
6 reactions and 2 genes.

reaction | equation | compartment | EC | gene rule | PMID
L-gulonate 3-dehydrogenase | L-Gulonate + NAD+ <-> 3-Dehydro-L-gulonate + H+ + NADH | cytoplasm | 1.1.1.45 | - | -
Dehydro-L-gulonate decarboxylase | 3-Dehydro-L-gulonate + H+ <-> CO2 + L-Xylulose | cytoplasm | 4.1.1.34 | - | -
Xylulose reductase | H+ + NADPH + L-Xylulose <-> NADP+ + Xylitol | cytoplasm | 1.1.1.10 | Dcxr | -
XYLTD_Dr | NAD+ + Xylitol <-> H+ + NADH + D-Xylulose | cytoplasm | - | - | -
Xylulokinase | ATP + D-Xylulose -> ADP + H+ + D-Xylulose 5-phosphate | cytoplasm | 2.7.1.17 | Xylb | -
Gulonate dehydrogenase, endoplasmic reticulum | D-Glucuronate + H+ + NADPH <-> L-Gulonate + NADP+ | endoplasmic_reticulum | 1.1.1.19, 1.1.1.2 | - | -